One subsystem of SRR9275086.asm1 (Gibbons-Lab/2021_microbiome_course_data), a genome-scale metabolic model of an organism or community that the file does not name: 13 reactions and 13 genes.
The model file names no subsystems; reactions are grouped by the subsystem or pathway that their identifiers have in BiGG, VMH, KEGG or MetaCyc, so a group may be only a fragment of its pathway.

reaction | equation | compartment | EC | gene rule | PMID
Beta-glucosidase | Cellobiose + H2O <-> 2 D-Glucose | cytosol | 3.2.1.21, 3.2.1.74 | k141_4_29 or k141_4_32 | -
Maltose 6  phosphate glucosidase | H2O + Maltose 6'-phosphate <-> D-Glucose 6-phosphate + D-Glucose | cytosol | 3.2.1.122 | - | -
Beta-glucoside kinase | ATP + Cellobiose + H2O -> ADP + D-Glucose 6-phosphate + D-Glucose + H+ | cytosol | - | k141_47_442 | -
FFSD_2 | H2O + Sucrose 6-phosphate -> Beta-D-fructose + D-Glucose 6-phosphate | cytosol | - | k141_28_250 | -
RXN-12960 | ATP + Maltose <-> ADP + H+ + Alpha-maltose 1-phosphate | cytosol | - | k141_13_47 | -
Maltosyltransferase  4 units specific | 2 Alpha-maltose 1-phosphate -> Glycogen 4 units linear glucan + 2 Phosphate | cytosol | - | k141_11_59 | -
1 4 alpha glucan branching enzyme  glyg4n   bglyg4n | Glycogen 4 units linear glucan -> Branching glycogen 4 units | cytosol | - | k141_29_13 | -
Glycogen phosphorylase  4 units | Branching glycogen 4 units + 4 Phosphate -> 4 D-Glucose 1-phosphate | cytosol | - | k141_47_39 | -
Glycogen debranching enzyme  bglyg4n   glyg4n | Branching glycogen 4 units -> Glycogen 4 units linear glucan | cytosol | - | k141_29_29 | -
Glycogen phosphorylase  4 units | Glycogen 4 units linear glucan + 4 Phosphate -> 4 D-Glucose 1-phosphate | cytosol | - | k141_47_39 | -
Isoamylase | Branching glycogen 4 units + H2O -> Maltotetraose | cytosol | - | k141_29_29 | -
Alpha glucosidase | H2O + Maltose -> 2 D-Glucose | cytosol | 3.2.1.20 | k141_43_20 or k141_43_53 or k141_48_91 | -
MNXR86162 | Maltose + Phosphate -> H2O + Maltose 6'-phosphate | cytosol | - | k141_47_63 | -

Genes: k141_4_29, k141_4_32, k141_47_442, k141_28_250, k141_29_13, k141_47_39, k141_29_29, k141_13_47, k141_43_20, k141_43_53, k141_48_91, k141_11_59, k141_47_63

Subsystem: Starch and sucrose metabolism